One subsystem of AGORA2 Enterococcus casseliflavus EC10, a genome-scale metabolic model of Enterococcus casseliflavus EC10, version 2.01: 17 reactions and 13 genes.

1. O-Acylcarnitine acylhydrolase
   Water + O-Acylcarnitine ⇌ R total + L-Carnitine + proton  (cytosol)
   Genes: ECAG_RS09770

2. Acetyl Coenzyme A Carboxylase, EC 6.4.1.2
   Acetyl-CoA + ATP + Bicarbonate → ADP + proton + Malonyl-CoA + hydrogenphosphate  (cytosol)
   Genes: ECAG_RS15265

3. Malonyl Coenzyme A-Acp Transacylase, EC 2.3.1.85
   acyl carrier protein + Malonyl-CoA ⇌ Coenzyme A + Malonyl-[acyl-carrier protein]  (cytosol)
   Genes: ECAG_RS03710 or WP_005225891.1 or ECAG_RS04495

4. acetyl-[acyl-carrier-protein]: malonateS-[acyl-carrier-protein]transferase
   Malonate + Acetyl-ACP ⇌ Acetate + Malonyl-[acyl-carrier protein]  (cytosol)
   Genes: WP_005228125.1

5. Acetyl Coenzyme A Acp Transacylase, EC 2.3.1.38
   acyl carrier protein + Acetyl-CoA ⇌ Acetyl-ACP + Coenzyme A  (cytosol)
   Genes: ECAG_RS03720 and ECAG_RS03700

6. fatty-acid-CoA thioesterase (hexadecanoate), EC 3.1.2.2, 3.1.2.22
   Water + Palmitoyl-CoA (n-C16:0CoA) → Coenzyme A + proton + Hexadecanoate (n-C16:0)  (cytosol)
   Genes: ECAG_RS10050 or WP_005228147.1

7. fatty-acid-CoA thioesterase (octadecanoate), EC 3.1.2.2
   Water + Stearoyl-CoA (n-C18:0CoA) → Coenzyme A + proton + octadecanoate (n-C18:0)  (cytosol)
   Genes: ECAG_RS10050 or WP_005228147.1

8. fatty-acid-CoA thioesterase (octadecenoate)
   Water + Octadecenoyl-CoA (n-C18:1CoA) → Coenzyme A + proton + octadecenoate (n-C18:1)  (cytosol)
   Genes: ECAG_RS10050 or WP_005228147.1

9. Palmitoyl Coenzyme A Hydrolase, EC 3.1.2.2
   Water + alpha-Linolenoyl-CoA → Coenzyme A + proton + alpha-linolenate  (cytosol)
   Genes: WP_005228147.1 or ECAG_RS10050

10. Palmitoyl Coenzyme A Hydrolase, EC 3.1.2.2
   Water + timnodonyl coenzyme A → Coenzyme A + proton + timnodonic acid C20:5, n-3  (cytosol)
   Genes: ECAG_RS10050 or WP_005228147.1

11. Palmitoyl Coenzyme A Hydrolase, EC 3.1.2.2
   cervonyl coenzyme A + Water → Coenzyme A + cervonic acid, C22:6 n-3 + proton  (cytosol)
   Genes: WP_005228147.1 or ECAG_RS10050

12. Palmitoyl Coenzyme A Hydrolase, EC 3.1.2.2
   Water + linoleic coenzyme A → Coenzyme A + proton + linoleate  (cytosol)
   Genes: ECAG_RS10050 or WP_005228147.1

13. Palmitoyl Coenzyme A Hydrolase, EC 3.1.2.2
   Water + gamma-linolenoyl-CoA(4-) → Coenzyme A + proton + gamma-linolenate  (cytosol)
   Genes: WP_005228147.1 or ECAG_RS10050

14. Palmitoyl Coenzyme A Hydrolase, EC 3.1.2.2
   dihomo-gamma-linolenyl coenzyme A + Water → Coenzyme A + dihomo-gamma-linolenic acid (n-6) + proton  (cytosol)
   Genes: ECAG_RS10050 or WP_005228147.1

15. Palmitoyl Coenzyme A Hydrolase, EC 3.1.2.2
   arachidonoyl-CoA(4-) + Water → arachidonate + Coenzyme A + proton  (cytosol)
   Genes: WP_005228147.1 or ECAG_RS10050

16. Palmitoyl-CoA:retinol O-acyltransferase
   O2 + Palmitoyl-CoA (n-C16:0CoA) + All-trans-Retinol → Retinyl Palmitate + Coenzyme A + Water  (cytosol)
   Genes: pta or ECAG_RS11000

17. (5-Glutamyl)-Peptide:Amino-Acid 5-Glutamyltransferase Arachidonic Acid Metabolism, EC 3.4.19.14
   Water + leukotriene C4(2-) ⇌ L-glutamate + Leukotriene D4  (cytosol)
   Genes: WP_005225930.1

Subsystem: Fatty acid oxidation